Lysine biosynthesis in Pseudomonas aeruginosa UCBPP-PA14
Subsystem of denitrification_NO_state (tracykuper/mimics), a genome-scale metabolic model of Pseudomonas aeruginosa UCBPP-PA14. It holds 9 reactions and 9 genes.

reaction | equation | compartment | EC | gene rule | PMID
Aspartate kinase | ATP + L-Aspartate + H+ => ADP + 4-Phospho-L-aspartate | default | 2.7.2.4 | lysC [PA14_52580] | -
Aspartate-semialdehyde dehydrogenase | NADPH + 4-Phospho-L-aspartate => NADP + Phosphate + L-Aspartate4-semialdehyde | default | 1.2.1.11 | asd [PA14_23800] | -
Dihydrodipicolinate synthase | Pyruvate + L-Aspartate4-semialdehyde => 2 H2O + H+ + Dihydrodipicolinate | default | 4.2.1.52 | dapA [PA14_51270] | -
Dihydrodipicolinate reductase (NADPH) | NADPH + H+ + Dihydrodipicolinate => NADP + tetrahydrodipicolinate | default | 1.3.1.26 | dapB [PA14_62940] | -
Tetrahydrodipicolinate succinylase | H2O + Succinyl-CoA + tetrahydrodipicolinate => CoA + N-Succinyl-L-2-amino-6-oxopimelate | default | 2.3.1.117 | dapD [PA14_16950] | -
Succinyldiaminopimelate transaminase | L-Glutamate + N-Succinyl-L-2-amino-6-oxopimelate => 2-Oxoglutarate + N-Succinyl-L-2,6-diaminopimelate | default | 2.6.1.17 | dapC [PA14_17030] | -
Succinyl-diaminopimelate desuccinylase | H2O + N-Succinyl-L-2,6-diaminopimelate => Succinate + LL-2,6-Diaminopimelate | default | 3.5.1.18 | dapE [PA14_49380] | -
Diaminopimelate epimerase | LL-2,6-Diaminopimelate => meso-2,6-Diaminopimelate | default | 5.1.1.7 | dapF [PA14_69690] | -
UDP-N-acetylmuramoyl-L-alanyl-D-glutamyl-meso-2,6-diaminopimeloyl-D-alanyl-D-alanine synthetase | ATP + Ala-Ala + UDP-N-acetylmuramoyl-L-alanyl-D-gamma-glutamyl-meso-2-6-diaminopimelate => ADP + Phosphate + H+ + UDP-N-acetylmuramoyl-L-alanyl-D-glutamyl-6-carboxy-L-lysyl-D-alanyl- D-alanine | default | 6.3.2.10, 6.3.2.15 | murF [PA14_57390] | -